2702.99 (emmamglass/Gardnerella_Pangenome): Drug metabolism - other enzymes
Organism: Gardnerella vaginalis
6 reactions and 5 genes.
The model file names no subsystems; reactions are grouped by the subsystem or pathway that their identifiers have in BiGG, VMH, KEGG or MetaCyc, so a group may be only a fragment of its pathway.
The model names genes by KEGG entries, such as gvg:HMPREF0421_20441. These are probably homologs, not this organism's own genes.

reaction | equation | compartment | EC | gene rule | PMID
rxn11766_c: 6-Methylthiopurine 5'-Monophosphate Ribonucleotide:Diphosphate Phospho-D-Ribosyltransferase | 6-Methylmercaptopurine + PRPP <=> 6-Methylthioinosine-5'-monophosphate + PPi + H+ | cytosol | 2.4.2.8 | gvg:HMPREF0421_20441 | -
rxn11765_c: 6-Thioinosine 5'-Monophosphate:Diphosphate Phospho-D-Ribosyltransferase | Mercaptopurine + PRPP <=> 6-Thioinosine 5'-monophosphate + PPi + H+ | cytosol | 2.4.2.8 | gvg:HMPREF0421_20441 | -
rxn11768_c: 6-thioinosine 5'-monophosphate:NAD+ oxidoreductase | 6-Thioinosine 5'-monophosphate + H2O + NAD <=> 6-Thioxanthine 5'-monophosphate + NADH + H+ | cytosol | 1.1.1.205 | gvh:HMPREF9231_0768 or gvg:HMPREF0421_20943 | -
rxn11772_c: 6-Thioxanthine 5'-Monophosphate:L-Glutamine Amido-Ligase (Amp-Forming) | H2O + ATP + L-Glutamine + 6-Thioxanthine 5'-monophosphate <=> 6-Thioguanosine monophosphate + PPi + AMP + L-Glutamate + 3 H+ | cytosol | 6.3.5.2 | gvh:HMPREF9231_0973 | -
rxn11773_c: 6-Thioguanosine Monophosphate:Diphosphate Phospho-D-Ribosyltransferase | Thioguanine + PRPP <=> PPi + H+ + 6-Thioguanosine monophosphate | cytosol | 2.4.2.8 | gvg:HMPREF0421_20441 | -
rxn11749_c: 5'-deoxy-5-fluorocytidine aminohydrolase | 5'-Deoxy-5-fluorocytidine + H2O + H+ <=> Doxifluridine + NH3 | cytosol | 3.5.4.5 | gva:HMPREF0424_0498 | -